Reactions with no subsystem in an organism or community that the file does not name (part 412 of 453)
Subsystem of ATLASmodel_new (apachecolab/GEM-Generation-Pipeline), a genome-scale metabolic model of an organism or community that the file does not name. It holds 133845 reactions.

120400. R123220
   Decanoic acid + Tetracosanoyl-CoA <=> Decanoyl-CoA + Tetracosanoic acid

120401. R123222
   Decanoyl-CoA + Erucic acid <=> Decanoic acid + Docosenoyl-CoA

120402. R123313
   Hexanoyl-CoA + Erucic acid <=> Hexanoic acid + Docosenoyl-CoA

120403. R123401
   Linoleoyl-CoA + Erucic acid <=> Linoleate + Docosenoyl-CoA

120404. R123486
   Nonanoyl-CoA + Erucic acid <=> Nonanoic acid + Docosenoyl-CoA

120405. R123557
   Phytanoyl-CoA + Erucic acid <=> Phytanate + Docosenoyl-CoA

120406. R123673
   Lauroyl-CoA + Erucic acid <=> Dodecanoic acid + Docosenoyl-CoA

120407. R123744
   Geranoyl-CoA + Erucic acid <=> Geranic acid + Docosenoyl-CoA

120408. R123722
   Geranoyl-CoA + 3alpha,7alpha-Dihydroxy-5beta-cholestanate <=> Geranic acid + (25R)-3alpha,7alpha-Dihydroxy-5beta-cholestanoyl-CoA

120409. R123723
   Geranoyl-CoA + 3alpha,7alpha,12alpha-Trihydroxy-5beta-cholestanoate <=> 3alpha,7alpha,12alpha-Trihydroxy-5beta-cholestanoyl-CoA + Geranic acid

120410. R123724
   Geranoyl-CoA + 8-[(1R,2R)-3-Oxo-2-{(Z)-pent-2-enyl}cyclopentyl]octanoate <=> OPC8-CoA + Geranic acid

120411. R123551
   Phytanate + OPC8-CoA <=> Phytanoyl-CoA + 8-[(1R,2R)-3-Oxo-2-{(Z)-pent-2-enyl}cyclopentyl]octanoate

120412. R123544
   Phytanate + (4Z,7Z,10Z,13Z,16Z,19Z)-Docosahexaenoyl-CoA <=> Phytanoyl-CoA + (4Z,7Z,10Z,13Z,16Z,19Z)-Docosahexaenoic acid

120413. R123548
   Phytanoyl-CoA + Phenyllactate <=> Phytanate + (R)-Phenyllactyl-CoA

120414. R123655
   Dodecanoic acid + (R)-Phenyllactyl-CoA <=> Lauroyl-CoA + Phenyllactate

120415. R123103
   3-Hydroxy-2-methylpropanoate + Lauroyl-CoA <=> Dodecanoic acid + 3-Hydroxy-2-methylpropanoyl-CoA

120416. R123164
   (3R)-3-Hydroxyacyl-[acyl-carrier protein] + Dodecanoic acid <=> 3-Hydroxymonocarboxylic acid + Dodecanoyl-[acyl-carrier protein]

120417. R123165
   (3R)-3-Hydroxyacyl-[acyl-carrier protein] + Octanoic acid <=> 3-Hydroxymonocarboxylic acid + Octanoyl-[acp]

120418. R123166
   (3R)-3-Hydroxyacyl-[acyl-carrier protein] + Tetradecanoic acid <=> 3-Hydroxymonocarboxylic acid + Tetradecanoyl-[acp]

120419. R123167
   (3R)-3-Hydroxyacyl-[acyl-carrier protein] + (9Z,12Z,15Z)-Octadecatrienoic acid <=> 3-Hydroxymonocarboxylic acid + alpha-Linolenoyl-ACP

120420. R122898
   (R)-3-Hydroxybutanoate + alpha-Linolenoyl-ACP <=> (3R)-3-Hydroxybutanoyl-[acyl-carrier protein] + (9Z,12Z,15Z)-Octadecatrienoic acid

120421. R122957
   (R)-3-Hydroxybutanoate + But-2-enoyl-[acyl-carrier protein] <=> 2-Butenoate + (3R)-3-Hydroxybutanoyl-[acyl-carrier protein]

120422. R122314
   Crotonoyl-CoA + Benzylsuccinate <=> 2-Butenoate + Benzylsuccinyl-CoA

120423. R122315
   Crotonoyl-CoA + Cyclohexane-1-carboxylate <=> 2-Butenoate + Cyclohexane-1-carboxyl-CoA

120424. R122316
   Crotonoyl-CoA + 3-Isopropyl-3-butenoic acid <=> 2-Butenoate + 3-Isopropylbut-3-enoyl-CoA

120425. R122317
   Crotonoyl-CoA + Ecgonine <=> 2-Butenoate + Pseudoecgonyl-CoA

120426. R121746
   (S)-Methylmalonyl-CoA + Ecgonine <=> Methylmalonate + Pseudoecgonyl-CoA

120427. R122039
   Pentanoate + Pseudoecgonyl-CoA <=> Pentanoyl-CoA + Ecgonine

120428. R121998
   Pentanoate + Eicosanoyl-CoA <=> Pentanoyl-CoA + Icosanoic acid

120429. R121729
   Eicosanoyl-CoA + Methylmalonate <=> (S)-Methylmalonyl-CoA + Icosanoic acid

120430. R122085
   Citramalate + Eicosanoyl-CoA <=> Citramalyl-CoA + Icosanoic acid

120431. R122384
   Propenoyl-CoA + Icosanoic acid <=> Acrylic acid + Eicosanoyl-CoA

120432. R122554
   4-Hydroxybutanoic acid + Eicosanoyl-CoA <=> Icosanoic acid + 4-Hydroxybutyryl-CoA

120433. R122636
   3-Hydroxypropionyl-CoA + Icosanoic acid <=> 3-Hydroxypropanoate + Eicosanoyl-CoA

120434. R122726
   Eicosanoyl-CoA + 2-Methylbutyrate <=> 2-Methylbutanoyl-CoA + Icosanoic acid

120435. R122796
   Eicosanoyl-CoA + Pimelate <=> 6-Carboxyhexanoyl-CoA + Icosanoic acid

120436. R122856
   (R)-2-Hydroxyglutarate + Eicosanoyl-CoA <=> 2-Hydroxyglutaryl-CoA + Icosanoic acid

120437. R122843
   (R)-2-Hydroxyglutarate + Fluoroacetyl-CoA <=> 2-Hydroxyglutaryl-CoA + Fluoroacetate

120438. R122845
   (R)-2-Hydroxyglutarate + (E)-4-(Trimethylammonio)but-2-enoyl-CoA <=> 2-Hydroxyglutaryl-CoA + (E)-4-(Trimethylammonio)but-2-enoate

120439. R122849
   (R)-2-Hydroxyglutarate + 3-(Methylthio)propanoyl-CoA <=> 2-Hydroxyglutaryl-CoA + 3-(Methylthio)propanoate

120440. R122854
   (R)-2-Hydroxyglutarate + Octanoyl-CoA <=> 2-Hydroxyglutaryl-CoA + Octanoic acid

120441. R122861
   (R)-2-Hydroxyglutarate + Tetradecanoyl-CoA <=> 2-Hydroxyglutaryl-CoA + Tetradecanoic acid

120442. R122862
   2-Hydroxyglutaryl-CoA + 3-Methylbutanoic acid <=> (R)-2-Hydroxyglutarate + 3-Methylbutanoyl-CoA

120443. R122392
   Propenoyl-CoA + 3-Methylbutanoic acid <=> Acrylic acid + 3-Methylbutanoyl-CoA

120444. R122560
   3-Methylbutanoic acid + 4-Hydroxybutyryl-CoA <=> 4-Hydroxybutanoic acid + 3-Methylbutanoyl-CoA

120445. R122642
   3-Hydroxypropionyl-CoA + 3-Methylbutanoic acid <=> 3-Hydroxypropanoate + 3-Methylbutanoyl-CoA

120446. R122733
   2-Methylbutanoyl-CoA + 3-Methylbutanoic acid <=> 3-Methylbutanoyl-CoA + 2-Methylbutyrate

120447. R122546
   4-Hydroxybutyryl-CoA + 2-Methylbutyrate <=> 4-Hydroxybutanoic acid + 2-Methylbutanoyl-CoA

120448. R121350
   2,3-Dehydroacyl-CoA + 4-Hydroxybutanoic acid <=> 4-Hydroxybutyryl-CoA + 2,3-Ene acid

120449. R122034
   Pentanoyl-CoA + 4-Hydroxybutanoic acid <=> Pentanoate + 4-Hydroxybutyryl-CoA

120450. R122004
   Pentanoate + Tetradecanoyl-CoA <=> Pentanoyl-CoA + Tetradecanoic acid

120451. R121728
   Methylmalonate + Tetradecanoyl-CoA <=> (S)-Methylmalonyl-CoA + Tetradecanoic acid

120452. R121799
   trans-2,3-Dehydroacyl-[acyl-carrier protein] + Tetradecanoic acid <=> Tetradecanoyl-[acp] + 2,3-Ene acid

120453. R122511
   L-2-Aminoadipate + Tetradecanoyl-[acp] <=> alpha-Aminoadipoyl-S-acyl enzyme + Tetradecanoic acid

120454. R122501
   L-2-Aminoadipate + But-2-enoyl-[acyl-carrier protein] <=> 2-Butenoate + alpha-Aminoadipoyl-S-acyl enzyme

120455. R122319
   Crotonoyl-CoA + (3R)-3-Isopropenyl-6-oxoheptanoate <=> 2-Butenoate + (3R)-3-Isopropenyl-6-oxoheptanoyl-CoA

120456. R123185
   Octadecanoic acid + But-2-enoyl-[acyl-carrier protein] <=> 2-Butenoate + Octadecanoyl-[acyl-carrier protein]

120457. R123258
   Decanoic acid + But-2-enoyl-[acyl-carrier protein] <=> 2-Butenoate + Decanoyl-[acp]

120458. R123349
   Hexanoic acid + But-2-enoyl-[acyl-carrier protein] <=> 2-Butenoate + Hexanoyl-[acp]

120459. R123615
   3-Oxo acid + But-2-enoyl-[acyl-carrier protein] <=> 3-Oxoacyl-[acyl-carrier protein] + 2-Butenoate

120460. R123998
   3-Oxohexanoic acid + But-2-enoyl-[acyl-carrier protein] <=> 2-Butenoate + 3-Oxohexanoyl-[acp]

120461. R124169
   3-Oxododecanoic acid + But-2-enoyl-[acyl-carrier protein] <=> 2-Butenoate + 3-Oxododecanoyl-[acp]

120462. R124400
   Pimelate + But-2-enoyl-[acyl-carrier protein] <=> 2-Butenoate + Pimeloyl-[acyl-carrier protein]

120463. R124420
   Dodecanoic acid + But-2-enoyl-[acyl-carrier protein] <=> 2-Butenoate + Dodecanoyl-[acyl-carrier protein]

120464. R124887
   3-Hydroxymonocarboxylic acid + But-2-enoyl-[acyl-carrier protein] <=> (3R)-3-Hydroxyacyl-[acyl-carrier protein] + 2-Butenoate

120465. R123168
   (3R)-3-Hydroxyacyl-[acyl-carrier protein] + (9Z)-Hexadecenoic acid <=> 3-Hydroxymonocarboxylic acid + Hexadecenoyl-[acyl-carrier protein]

120466. R123172
   Octadecanoic acid + Hexadecenoyl-[acyl-carrier protein] <=> Octadecanoyl-[acyl-carrier protein] + (9Z)-Hexadecenoic acid

120467. R123171
   Octadecanoic acid + alpha-Linolenoyl-ACP <=> Octadecanoyl-[acyl-carrier protein] + (9Z,12Z,15Z)-Octadecatrienoic acid

120468. R123186
   Octadecanoic acid + (3R)-3-Hydroxyoctanoyl-[acyl-carrier protein] <=> Octadecanoyl-[acyl-carrier protein] + 3-Hydroxyoctanoate

120469. R123126
   3-Hydroxy-2-methylpropanoate + (S)-3-Hydroxyoctanoyl-CoA <=> 3-Hydroxy-2-methylpropanoyl-CoA + 3-Hydroxyoctanoate

120470. R123259
   Decanoic acid + (3R)-3-Hydroxyoctanoyl-[acyl-carrier protein] <=> Decanoyl-[acp] + 3-Hydroxyoctanoate

120471. R123266
   Decanoic acid + (S)-3-Hydroxyoctanoyl-CoA <=> Decanoyl-CoA + 3-Hydroxyoctanoate

120472. R123350
   Hexanoic acid + (3R)-3-Hydroxyoctanoyl-[acyl-carrier protein] <=> Hexanoyl-[acp] + 3-Hydroxyoctanoate

120473. R123357
   Hexanoic acid + (S)-3-Hydroxyoctanoyl-CoA <=> Hexanoyl-CoA + 3-Hydroxyoctanoate

120474. R123444
   Linoleoyl-CoA + 3-Hydroxyoctanoate <=> Linoleate + (S)-3-Hydroxyoctanoyl-CoA

120475. R123399
   Linoleoyl-CoA + Tetracosanoic acid <=> Linoleate + Tetracosanoyl-CoA

120476. R123311
   Hexanoic acid + Tetracosanoyl-CoA <=> Hexanoyl-CoA + Tetracosanoic acid

120477. R123295
   Hexanoic acid + (9Z,12Z,15Z)-Octadecatrienoyl-CoA <=> Hexanoyl-CoA + (9Z,12Z,15Z)-Octadecatrienoic acid

120478. R123297
   Hexanoic acid + (5Z,8Z,11Z,14Z,17Z)-Icosapentaenoyl-CoA <=> Hexanoyl-CoA + (5Z,8Z,11Z,14Z,17Z)-Icosapentaenoic acid

120479. R123299
   Hexanoic acid + (4Z,7Z,10Z,13Z,16Z,19Z)-Docosahexaenoyl-CoA <=> Hexanoyl-CoA + (4Z,7Z,10Z,13Z,16Z,19Z)-Docosahexaenoic acid

120480. R123307
   Hexanoic acid + (+)-7-Isojasmonic acid CoA <=> Hexanoyl-CoA + (-)-Jasmonic acid

120481. R123310
   Hexanoic acid + Docosanoyl-CoA <=> Hexanoyl-CoA + Docosanoic acid

120482. R123314
   Hexanoyl-CoA + (15Z)-Tetracosenoic acid <=> Hexanoic acid + Tetracosenoyl-CoA

120483. R123223
   Decanoyl-CoA + (15Z)-Tetracosenoic acid <=> Decanoic acid + Tetracosenoyl-CoA

120484. R123402
   Linoleoyl-CoA + (15Z)-Tetracosenoic acid <=> Linoleate + Tetracosenoyl-CoA

120485. R123487
   Nonanoyl-CoA + (15Z)-Tetracosenoic acid <=> Nonanoic acid + Tetracosenoyl-CoA

120486. R123558
   Phytanoyl-CoA + (15Z)-Tetracosenoic acid <=> Phytanate + Tetracosenoyl-CoA

120487. R123675
   Lauroyl-CoA + (15Z)-Tetracosenoic acid <=> Dodecanoic acid + Tetracosenoyl-CoA

120488. R123746
   Geranoyl-CoA + (15Z)-Tetracosenoic acid <=> Geranic acid + Tetracosenoyl-CoA

120489. R123725
   Geranoyl-CoA + Phenyllactate <=> (R)-Phenyllactyl-CoA + Geranic acid

120490. R123789
   Octanoic acid + (R)-Phenyllactyl-CoA <=> Octanoyl-CoA + Phenyllactate

120491. R122083
   Citramalate + Octanoyl-CoA <=> Citramalyl-CoA + Octanoic acid

120492. R122382
   Propenoyl-CoA + Octanoic acid <=> Acrylic acid + Octanoyl-CoA

120493. R122552
   4-Hydroxybutanoic acid + Octanoyl-CoA <=> Octanoic acid + 4-Hydroxybutyryl-CoA

120494. R122634
   3-Hydroxypropionyl-CoA + Octanoic acid <=> 3-Hydroxypropanoate + Octanoyl-CoA

120495. R122724
   Octanoyl-CoA + 2-Methylbutyrate <=> 2-Methylbutanoyl-CoA + Octanoic acid

120496. R122794
   Octanoyl-CoA + Pimelate <=> 6-Carboxyhexanoyl-CoA + Octanoic acid

120497. R122972
   (R)-3-Hydroxybutanoate + Octanoyl-[acp] <=> (3R)-3-Hydroxybutanoyl-[acyl-carrier protein] + Octanoic acid

120498. R122975
   (R)-3-Hydroxybutanoate + 3-Oxododecanoyl-[acp] <=> 3-Oxododecanoic acid + (3R)-3-Hydroxybutanoyl-[acyl-carrier protein]

120499. R122017
   Pentanoate + 3-Oxododecanoyl-CoA <=> Pentanoyl-CoA + 3-Oxododecanoic acid

120500. R122104
   Citramalate + 3-Oxododecanoyl-CoA <=> Citramalyl-CoA + 3-Oxododecanoic acid

120501. R122359
   Propenoyl-CoA + 3-Oxododecanoic acid <=> Acrylic acid + 3-Oxododecanoyl-CoA

120502. R122572
   4-Hydroxybutanoic acid + 3-Oxododecanoyl-CoA <=> 3-Oxododecanoic acid + 4-Hydroxybutyryl-CoA

120503. R122510
   L-2-Aminoadipate + 3-Oxododecanoyl-[acp] <=> 3-Oxododecanoic acid + alpha-Aminoadipoyl-S-acyl enzyme

120504. R122654
   3-Oxododecanoic acid + 3-Hydroxypropionyl-CoA <=> 3-Hydroxypropanoate + 3-Oxododecanoyl-CoA

120505. R122704
   3-Oxododecanoyl-CoA + 2-Methylbutyrate <=> 2-Methylbutanoyl-CoA + 3-Oxododecanoic acid

120506. R122775
   Pimelate + 3-Oxododecanoyl-CoA <=> 6-Carboxyhexanoyl-CoA + 3-Oxododecanoic acid

120507. R122873
   (R)-2-Hydroxyglutarate + 3-Oxododecanoyl-CoA <=> 3-Oxododecanoic acid + 2-Hydroxyglutaryl-CoA

120508. R123124
   3-Hydroxy-2-methylpropanoate + 3-Oxododecanoyl-CoA <=> 3-Oxododecanoic acid + 3-Hydroxy-2-methylpropanoyl-CoA

120509. R123194
   Octadecanoic acid + 3-Oxododecanoyl-[acp] <=> 3-Oxododecanoic acid + Octadecanoyl-[acyl-carrier protein]

120510. R123264
   Decanoic acid + 3-Oxododecanoyl-CoA <=> 3-Oxododecanoic acid + Decanoyl-CoA

120511. R123274
   Decanoic acid + 3-Oxododecanoyl-[acp] <=> 3-Oxododecanoic acid + Decanoyl-[acp]

120512. R123355
   Hexanoic acid + 3-Oxododecanoyl-CoA <=> 3-Oxododecanoic acid + Hexanoyl-CoA

120513. R123363
   Hexanoic acid + 3-Oxododecanoyl-[acp] <=> 3-Oxododecanoic acid + Hexanoyl-[acp]

120514. R123442
   Linoleoyl-CoA + 3-Oxododecanoic acid <=> Linoleate + 3-Oxododecanoyl-CoA

120515. R123403
   Linoleoyl-CoA + 13,16-Docosadienoic acid <=> Linoleate + (13Z,16Z)-Docosadi-13,16-enoyl-CoA

120516. R123224
   Decanoyl-CoA + 13,16-Docosadienoic acid <=> Decanoic acid + (13Z,16Z)-Docosadi-13,16-enoyl-CoA

120517. R123193
   Octadecanoic acid + Decanoyl-[acp] <=> Decanoic acid + Octadecanoyl-[acyl-carrier protein]

120518. R123203
   Decanoic acid + alpha-Linolenoyl-ACP <=> Decanoyl-[acp] + (9Z,12Z,15Z)-Octadecatrienoic acid

120519. R123218
   Decanoic acid + Hexadecenoyl-[acyl-carrier protein] <=> Decanoyl-[acp] + (9Z)-Hexadecenoic acid

120520. R123234
   Decanoic acid + Pimeloyl-[acyl-carrier protein] <=> Pimelate + Decanoyl-[acp]

120521. R122547
   4-Hydroxybutanoic acid + 6-Carboxyhexanoyl-CoA <=> Pimelate + 4-Hydroxybutyryl-CoA

120522. R122629
   Pimelate + 3-Hydroxypropionyl-CoA <=> 3-Hydroxypropanoate + 6-Carboxyhexanoyl-CoA

120523. R42207
   H2O + Formaldehyde + S-Acetyldihydrolipoamide <=> Dihydrolipoamide + 3-Hydroxypropanoate

120524. R41658
   S-Acetyldihydrolipoamide + Peptidoglycan-D-glucosamine <=> Dihydrolipoamide + Peptidoglycan(N-acetyl-D-glucosamine)

120525. R130102
   H2O + Peptidoglycan(N-acetyl-D-glucosamine) <=> Acetate + Peptidoglycan-D-glucosamine

120526. R133972
   ATP + Peptidoglycan-D-glucosamine <=> Diphosphate + AMP + Peptidoglycan(N-acetyl-D-glucosamine)

120527. R134094
   ATP + Acetate + Peptidoglycan-D-glucosamine <=> Diphosphate + AMP + Peptidoglycan(N-acetyl-D-glucosamine)

120528. R134421
   ATP + Peptidoglycan-D-glucosamine <=> ADP + Orthophosphate + Peptidoglycan(N-acetyl-D-glucosamine)

120529. R134557
   ATP + Acetate + Peptidoglycan-D-glucosamine <=> ADP + Orthophosphate + Peptidoglycan(N-acetyl-D-glucosamine)

120530. R129634
   H2O + Acephate <=> Acetate + Methamidophos

120531. R129654
   H2O + Epithienamycin A <=> Acetate + Thienamycin

120532. R129657
   H2O + Epithienamycin F <=> Acetate + Deacetylepithienamycin F

120533. R115616
   Quercetin 3,4'-bissulfate + Thienamycin <=> Quercetin 3-sulfate + Deacetylepithienamycin F

120534. R115617
   Quercetin 3,3'-bissulfate + Thienamycin <=> Quercetin 3-sulfate + Deacetylepithienamycin F

120535. R115726
   Chondroitin 4-sulfate + Deacetylepithienamycin F <=> Thienamycin + Chondroitin 4,6-sulfate

120536. R115275
   Quercetin + Chondroitin 4,6-sulfate <=> Quercetin 3-sulfate + Chondroitin 6-sulfate

120537. R115274
   Quercetin + Seminolipid <=> Quercetin 3-sulfate + Galactosyl-1-alkyl-2-acylglycerol

120538. R112627
   1-Alkyl-2-acylglycerol + Melezitose <=> Sucrose + Galactosyl-1-alkyl-2-acylglycerol

120539. R112628
   1-Alkyl-2-acylglycerol + Sesamose <=> 6F-alpha-D-Galactosylsucrose + Galactosyl-1-alkyl-2-acylglycerol

120540. R112630
   1-Alkyl-2-acylglycerol + Neolinustatin <=> Lotaustralin + Galactosyl-1-alkyl-2-acylglycerol

120541. R112631
   1-Alkyl-2-acylglycerol + Musennin <=> Desglucomusennin + Galactosyl-1-alkyl-2-acylglycerol

120542. R112632
   1-Alkyl-2-acylglycerol + Spinasaponin A <=> Oleanoic acid 3-O-glucuronide + Galactosyl-1-alkyl-2-acylglycerol

120543. R112634
   1-Alkyl-2-acylglycerol + Kalbreclasine <=> Narciclasine + Galactosyl-1-alkyl-2-acylglycerol

120544. R112635
   1-Alkyl-2-acylglycerol + Bougainvillein-r-I <=> Betanin + Galactosyl-1-alkyl-2-acylglycerol

120545. R112637
   1-Alkyl-2-acylglycerol + Cyanidin 3-O-(6''-glucosyl-2''-xylosylgalactoside) <=> Cyanidin 3-O-(beta-D-xylosyl-(1->2)-beta-D-galactoside) + Galactosyl-1-alkyl-2-acylglycerol

120546. R110369
   2-Acylglycerol + Cyanidin 3-O-(6''-glucosyl-2''-xylosylgalactoside) <=> 2-Acyl-3-O-(beta-D-galactosyl)-sn-glycerol + Cyanidin 3-O-(beta-D-xylosyl-(1->2)-beta-D-galactoside)

120547. R110692
   Glucosylated DNA + Cyanidin 3-O-(beta-D-xylosyl-(1->2)-beta-D-galactoside) <=> DNA + Cyanidin 3-O-(6''-glucosyl-2''-xylosylgalactoside)

120548. R110421
   5'-Phospho-DNA + 5-Hydroxymethyldeoxycytidylate <=> DNA + 2'-Deoxy-5-hydroxymethylcytidine-5'-diphosphate

120549. R110424
   5'-Phospho-DNA + 4-Amino-2-methyl-5-phosphomethylpyrimidine <=> DNA + 2-Methyl-4-amino-5-hydroxymethylpyrimidine diphosphate

120550. R109015
   Reduced FMN|FMNH2| + 4-Amino-2-methyl-5-phosphomethylpyrimidine <=> Reduced riboflavin + 2-Methyl-4-amino-5-hydroxymethylpyrimidine diphosphate

120551. R110878
   3'-Ribonucleotide + 4-Amino-2-methyl-5-phosphomethylpyrimidine <=> Nucleoside + 2-Methyl-4-amino-5-hydroxymethylpyrimidine diphosphate

120552. R111061
   Sucrose 6'-phosphate + 4-Amino-2-methyl-5-phosphomethylpyrimidine <=> Sucrose + 2-Methyl-4-amino-5-hydroxymethylpyrimidine diphosphate

120553. R111719
   L-Fucose 1-phosphate + 4-Amino-2-methyl-5-phosphomethylpyrimidine <=> L-Rhamnose + 2-Methyl-4-amino-5-hydroxymethylpyrimidine diphosphate

120554. R111939
   Cytidine 2'-phosphate + 4-Amino-2-methyl-5-phosphomethylpyrimidine <=> Cytidine + 2-Methyl-4-amino-5-hydroxymethylpyrimidine diphosphate

120555. R112297
   Shikimate 3-phosphate + 4-Amino-2-methyl-5-phosphomethylpyrimidine <=> Shikimate + 2-Methyl-4-amino-5-hydroxymethylpyrimidine diphosphate

120556. R113718
   AMP + 2-Methyl-4-amino-5-hydroxymethylpyrimidine diphosphate <=> Adenosine 2',5'-bisphosphate + 4-Amino-2-methyl-5-phosphomethylpyrimidine

120557. R105761
   XDP + Adenosine 2',5'-bisphosphate <=> AMP + XTP

120558. R105770
   XDP + 2-Deoxy-D-ribose 1,5-bisphosphate <=> 2-Deoxy-D-ribose 1-phosphate + XTP

120559. R99352
   Thiamin monophosphate + 2-Deoxy-D-ribose 1,5-bisphosphate <=> Thiamin diphosphate + 2-Deoxy-D-ribose 1-phosphate

120560. R102443
   Phytic acid + 2-Deoxy-D-ribose 1,5-bisphosphate <=> 2-Deoxy-D-ribose 1-phosphate + 1-Diphosinositol pentakisphosphate

120561. R107315
   Geraniol + 2-Deoxy-D-ribose 1,5-bisphosphate <=> 2-Deoxy-D-ribose 1-phosphate + Polyprenyl phosphate

120562. R112750
   2-Carboxy-D-arabinitol + 2-Deoxy-D-ribose 1,5-bisphosphate <=> 2-Deoxy-D-ribose 1-phosphate + 2-Carboxy-D-arabinitol 1-phosphate

120563. R112715
   2-Carboxy-D-arabinitol + (6S)-6beta-Hydroxy-1,4,5,6-tetrahydronicotinamide-adenine dinucleotide phosphate <=> 2-Carboxy-D-arabinitol 1-phosphate + (6S)-6beta-Hydroxy-1,4,5,6-tetrahydronicotinamide-adenine dinucleotide

120564. R112716
   2-Carboxy-D-arabinitol + 2,3,2'3'-Tetrakis(3-hydroxytetradecanoyl)-D-glucosaminyl-1,6-beta-D-glucosamine 1,4'-bisphosphate <=> 2-Carboxy-D-arabinitol 1-phosphate + Lipid A disaccharide

120565. R112724
   2-Carboxy-D-arabinitol + Nucleoside 2'-phosphate <=> Nucleoside + 2-Carboxy-D-arabinitol 1-phosphate

120566. R112726
   2-Carboxy-D-arabinitol + 3'-Phosphopolynucleotide <=> tRNA + 2-Carboxy-D-arabinitol 1-phosphate

120567. R112727
   2-Carboxy-D-arabinitol + D-Erythritol 4-phosphate <=> Erythritol + 2-Carboxy-D-arabinitol 1-phosphate

120568. R112729
   2-Carboxy-D-arabinitol + Pyrimidine 5'-nucleotide <=> Pyrimidine nucleoside + 2-Carboxy-D-arabinitol 1-phosphate

120569. R112238
   Pyrimidine nucleoside + 1-Deoxy-D-xylulose 5-phosphate <=> Pyrimidine 5'-nucleotide + 1-Deoxy-D-xylulose

120570. R112239
   Pyrimidine nucleoside + Clindamycin phosphate <=> Pyrimidine 5'-nucleotide + Clindamycin

120571. R112240
   Pyrimidine nucleoside + Kanosamine 6-phosphate <=> Pyrimidine 5'-nucleotide + Kanosamine

120572. R112242
   Pyrimidine nucleoside + D-glycero-beta-D-manno-Heptose 1,7-bisphosphate <=> Pyrimidine 5'-nucleotide + D-glycero-beta-D-manno-Heptose 7-phosphate

120573. R112243
   Pyrimidine nucleoside + D-glycero-beta-D-manno-Heptose 1,7-bisphosphate <=> Pyrimidine 5'-nucleotide + D-glycero-beta-D-manno-Heptose 1-phosphate

120574. R112244
   Pyrimidine nucleoside + 2-(alpha-D-Mannosyl)-3-phosphoglycerate <=> Pyrimidine 5'-nucleotide + 2(alpha-D-Mannosyl)-D-glycerate

120575. R112245
   Pyrimidine nucleoside + 1-Phosphatidyl-1D-myo-inositol 3,5-bisphosphate <=> Pyrimidine 5'-nucleotide + 1-Phosphatidyl-1D-myo-inositol 3-phosphate

120576. R112249
   Pyrimidine nucleoside + Nicotinic acid adenine dinucleotide phosphate <=> Deamino-NAD+ + Pyrimidine 5'-nucleotide

120577. R127904
   Orthophosphate + Pyrimidine nucleoside <=> H2O + Pyrimidine 5'-nucleotide

120578. R102492
   Phytic acid + Nicotinic acid adenine dinucleotide phosphate <=> Deamino-NAD+ + 1-Diphosinositol pentakisphosphate

120579. R105819
   XDP + Nicotinic acid adenine dinucleotide phosphate <=> XTP + Deamino-NAD+

120580. R105780
   XDP + 2-(alpha-D-Galactosyl)-sn-glycerol 3-phosphate <=> XTP + 2-(beta-D-Glucosyl)-sn-glycerol

120581. R105796
   XDP + N-Acetyl-O-demethylpuromycin-5'-phosphate <=> XTP + N-Acetyl-O-demethylpuromycin

120582. R107346
   Geraniol + N-Acetyl-O-demethylpuromycin-5'-phosphate <=> Polyprenyl phosphate + N-Acetyl-O-demethylpuromycin

120583. R110894
   3'-Ribonucleotide + N-Acetyl-O-demethylpuromycin <=> Nucleoside + N-Acetyl-O-demethylpuromycin-5'-phosphate

120584. R111735
   L-Fucose 1-phosphate + N-Acetyl-O-demethylpuromycin <=> L-Rhamnose + N-Acetyl-O-demethylpuromycin-5'-phosphate

120585. R111718
   L-Fucose 1-phosphate + (1-Ribosylimidazole)-4-acetate <=> L-Rhamnose + 1-(5-Phosphoribosyl)imidazole-4-acetate

120586. R110877
   3'-Ribonucleotide + (1-Ribosylimidazole)-4-acetate <=> Nucleoside + 1-(5-Phosphoribosyl)imidazole-4-acetate

120587. R111938
   Cytidine 2'-phosphate + (1-Ribosylimidazole)-4-acetate <=> Cytidine + 1-(5-Phosphoribosyl)imidazole-4-acetate

120588. R112296
   Shikimate 3-phosphate + (1-Ribosylimidazole)-4-acetate <=> Shikimate + 1-(5-Phosphoribosyl)imidazole-4-acetate

120589. R112514
   1-Alkyl-2-acylglycerol + 1-(5-Phosphoribosyl)imidazole-4-acetate <=> (1-Ribosylimidazole)-4-acetate + 2-Acyl-1-alkyl-sn-glycero-3-phosphate

120590. R112483
   1-Alkyl-2-acylglycerol + Phospho-anandamide <=> 2-Acyl-1-alkyl-sn-glycero-3-phosphate + Anandamide

120591. R112508
   1-Alkyl-2-acylglycerol + 5-Amino-6-(5'-phospho-D-ribitylamino)uracil <=> 5-Amino-6-(1-D-ribitylamino)uracil + 2-Acyl-1-alkyl-sn-glycero-3-phosphate

120592. R111725
   L-Fucose 1-phosphate + 5-Amino-6-(1-D-ribitylamino)uracil <=> L-Rhamnose + 5-Amino-6-(5'-phospho-D-ribitylamino)uracil

120593. R111945
   Cytidine 2'-phosphate + 5-Amino-6-(1-D-ribitylamino)uracil <=> Cytidine + 5-Amino-6-(5'-phospho-D-ribitylamino)uracil

120594. R112303
   Shikimate 3-phosphate + 5-Amino-6-(1-D-ribitylamino)uracil <=> Shikimate + 5-Amino-6-(5'-phospho-D-ribitylamino)uracil

120595. R113019
   ADPribose 2'-phosphate + 5-Amino-6-(1-D-ribitylamino)uracil <=> ADP-ribose + 5-Amino-6-(5'-phospho-D-ribitylamino)uracil

120596. R113017
   ADPribose 2'-phosphate + Tricalcium phosphate <=> Orthophosphate + Diphosphate + ADP-ribose

120597. R113020
   ADPribose 2'-phosphate + 2-Amino-4-hydroxy-6-(D-erythro-1,2,3-trihydroxypropyl)-7,8-dihydropteridine <=> ADP-ribose + Dihydroneopterin phosphate

120598. R113021
   ADPribose 2'-phosphate + Sedoheptulose 7-phosphate <=> ADP-ribose + Sedoheptulose 1,7-bisphosphate

120599. R113022
   ADPribose 2'-phosphate + 3-Keto-beta-D-galactose <=> ADP-ribose + 3-Dehydro-D-glucose 6-phosphate

120600. R127517
   Orthophosphate + 3-Keto-beta-D-galactose <=> H2O + 3-Dehydro-D-glucose 6-phosphate

120601. R113023
   ADPribose 2'-phosphate + 3-beta-D-Galactosyl-sn-glycerol <=> ADP-ribose + alpha-D-Galactosyl-(1,1')-sn-glycerol 3-phosphate

120602. R113024
   ADPribose 2'-phosphate + Hydroxyacetone <=> ADP-ribose + Hydroxyacetone phosphate

120603. R127878
   Orthophosphate + Hydroxyacetone <=> H2O + Hydroxyacetone phosphate

120604. R132578
   sn-Glycerol 3-phosphate <=> H2O + Hydroxyacetone phosphate

120605. R113025
   ADPribose 2'-phosphate + Deoxyinosine <=> ADP-ribose + 2'-Deoxyinosine 5'-phosphate

120606. R113026
   ADPribose 2'-phosphate + 1-Deoxy-D-xylulose <=> ADP-ribose + 1-Deoxy-D-xylulose 5-phosphate

120607. R113027
   ADPribose 2'-phosphate + alpha-Ribazole <=> ADP-ribose + N1-(5-Phospho-alpha-D-ribosyl)-5,6-dimethylbenzimidazole

120608. R113029
   ADPribose 2'-phosphate + N-Acetyl-O-demethylpuromycin <=> ADP-ribose + N-Acetyl-O-demethylpuromycin-5'-phosphate

120609. R113030
   ADPribose 2'-phosphate + 4-Hydroxy-L-threonine <=> ADP-ribose + O-Phospho-4-hydroxy-L-threonine

120610. R113031
   ADPribose 2'-phosphate + Arbutin <=> ADP-ribose + Arbutin 6-phosphate

120611. R113033
   ADPribose 2'-phosphate + Sedoheptulose 1-phosphate <=> ADP-ribose + Sedoheptulose 1,7-bisphosphate

120612. R113034
   ADPribose 2'-phosphate + Betamethasone <=> ADP-ribose + Dexamethasone sodium phosphate

120613. R113035
   ADPribose 2'-phosphate + 2-Deoxy-5-keto-D-gluconic acid <=> ADP-ribose + 2-Deoxy-5-keto-D-gluconic acid 6-phosphate

120614. R113036
   ADPribose 2'-phosphate + D-glycero-beta-D-manno-Heptose 1-phosphate <=> ADP-ribose + D-glycero-beta-D-manno-Heptose 1,7-bisphosphate

120615. R113037
   ADPribose 2'-phosphate + Trichloroethanol <=> ADP-ribose + Triclofos

120616. R113038
   ADPribose 2'-phosphate + 1-Diphosinositol pentakisphosphate <=> ADP-ribose + 1D-myo-Inositol 1,5-bis(diphosphate) 2,3,4,6-tetrakisphosphate

120617. R113712
   AMP + 1D-myo-Inositol 1,5-bis(diphosphate) 2,3,4,6-tetrakisphosphate <=> Adenosine 2',5'-bisphosphate + 1-Diphosinositol pentakisphosphate

120618. R107306
   Geraniol + Adenosine 2',5'-bisphosphate <=> AMP + Polyprenyl phosphate

120619. R103289
   alpha-D-Glucose 1,6-bisphosphate + Geraniol <=> D-Glucose 6-phosphate + Polyprenyl phosphate

120620. R103340
   alpha-D-Glucose 1,6-bisphosphate + 5-Hydroxymethyldeoxycytidylate <=> D-Glucose 6-phosphate + 2'-Deoxy-5-hydroxymethylcytidine-5'-diphosphate

120621. R102195
   N-Acylneuraminate 9-phosphate + 2'-Deoxy-5-hydroxymethylcytidine-5'-diphosphate <=> N-Acylneuraminate + 2'-Deoxy-5-hydroxymethylcytidine-5'-triphosphate

120622. R127749
   H2O + CMP-N-acylneuraminate <=> CMP + N-Acylneuraminate

120623. R127777
   H2O + N-Acylneuraminate 9-phosphate <=> Orthophosphate + N-Acylneuraminate

120624. R129861
   H2O + N-Acylneuraminate <=> Carboxylate + Neuraminic acid

120625. R129843
   H2O + N-Acetylneuraminate <=> Acetate + Neuraminic acid

120626. R129759
   H2O + GDP-4-acetamido-4,6-dideoxy-alpha-D-mannose <=> Acetate + GDP-4-amino-4,6-dideoxy-alpha-D-mannose

120627. R134099
   ATP + Acetate + GDP-4-amino-4,6-dideoxy-alpha-D-mannose <=> Diphosphate + AMP + GDP-4-acetamido-4,6-dideoxy-alpha-D-mannose

120628. R134560
   ATP + Acetate + GDP-4-amino-4,6-dideoxy-alpha-D-mannose <=> ADP + Orthophosphate + GDP-4-acetamido-4,6-dideoxy-alpha-D-mannose

120629. R129771
   H2O + UDP-2,4-bis(acetamido)-2,4,6-trideoxy-beta-L-altropyranose <=> Acetate + UDP-2-acetamido-4-amino-2,4,6-trideoxy-alpha-D-glucose

120630. R129828
   H2O + UDP-N-acetyl-alpha-D-glucosamine|UDP-N-acetyl-D-glucosamine|UDP-N-acetylglucosamine| <=> Acetate + UDP-glucosamine

120631. R127845
   H2O + UDP-glucosamine <=> UDP + D-Glucosamine

120632. R115545
   Protein tyrosine + N-Sulfo-D-glucosamine <=> D-Glucosamine + Protein tyrosine-O-sulfate

120633. R115295
   Quercetin + Protein tyrosine-O-sulfate <=> Protein tyrosine + Quercetin 3-sulfate

120634. R115395
   Chondroitin + Protein tyrosine-O-sulfate <=> Protein tyrosine + Chondroitin 4-sulfate

120635. R115396
   Chondroitin + Protein tyrosine-O-sulfate <=> Protein tyrosine + Chondroitin 6-sulfate

120636. R115489
   Estrone + Protein tyrosine-O-sulfate <=> Protein tyrosine + Estrone 3-sulfate

120637. R115471
   Estrone + Seminolipid <=> Estrone 3-sulfate + Galactosyl-1-alkyl-2-acylglycerol

120638. R112638
   1-Alkyl-2-acylglycerol + Decuroside III <=> Nodakenin + Galactosyl-1-alkyl-2-acylglycerol

120639. R112640
   1-Alkyl-2-acylglycerol + k-Strophanthoside <=> k-Strophanthin-beta + Galactosyl-1-alkyl-2-acylglycerol

120640. R108105
   Stachyose + k-Strophanthoside <=> Verbascose + k-Strophanthin-beta

120641. R108539
   Galactogen + k-Strophanthoside <=> (1->6)-beta-D-Galactosylgalactogen + k-Strophanthin-beta

120642. R110372
   2-Acylglycerol + k-Strophanthoside <=> 2-Acyl-3-O-(beta-D-galactosyl)-sn-glycerol + k-Strophanthin-beta

120643. R128533
   H2O + k-Strophanthin-beta <=> D-Glucose + Cymarin

120644. R114124
   D-Galactose 6-sulfate + 4-Methylumbelliferone <=> D-Glucose + 4-Methylumbelliferone sulfate

120645. R114125
   D-Galactose 6-sulfate + E3040 <=> D-Glucose + E3040 sulfate

120646. R116006
   D-Galactose 6-sulfate + 2-Hydroxyamino-1-methyl-6-phenylimidazo[4,5-b]pyridine <=> D-Glucose + N-Sulfonyloxy-PhIP

120647. R116077
   N-Sulfo-D-glucosamine + 2-Hydroxyamino-1-methyl-6-phenylimidazo[4,5-b]pyridine <=> D-Glucosamine + N-Sulfonyloxy-PhIP

120648. R116164
   Quercetin 3,3'-bissulfate + 2-Hydroxyamino-1-methyl-6-phenylimidazo[4,5-b]pyridine <=> Quercetin 3-sulfate + N-Sulfonyloxy-PhIP

120649. R116218
   Quercetin 3,4'-bissulfate + 2-Hydroxyamino-1-methyl-6-phenylimidazo[4,5-b]pyridine <=> Quercetin 3-sulfate + N-Sulfonyloxy-PhIP

120650. R116527
   Sulfamate + 2-Hydroxyamino-1-methyl-6-phenylimidazo[4,5-b]pyridine <=> Amine + N-Sulfonyloxy-PhIP

120651. R116641
   Alkyl sulfate + 2-Hydroxyamino-1-methyl-6-phenylimidazo[4,5-b]pyridine <=> Alcohol + N-Sulfonyloxy-PhIP

120652. R116644
   Glucotropaeolin + 2-Hydroxyamino-1-methyl-6-phenylimidazo[4,5-b]pyridine <=> Desulfoglucotropeolin + N-Sulfonyloxy-PhIP

120653. R116646
   Steryl sulfate + 2-Hydroxyamino-1-methyl-6-phenylimidazo[4,5-b]pyridine <=> Sterol + N-Sulfonyloxy-PhIP

120654. R116731
   Estrone 3-sulfate + 2-Hydroxyamino-1-methyl-6-phenylimidazo[4,5-b]pyridine <=> Estrone + N-Sulfonyloxy-PhIP

120655. R116735
   Steroid O-sulfate + 2-Hydroxyamino-1-methyl-6-phenylimidazo[4,5-b]pyridine <=> Phenolic steroid + N-Sulfonyloxy-PhIP

120656. R116777
   L-Serine O-sulfate + 2-Hydroxyamino-1-methyl-6-phenylimidazo[4,5-b]pyridine <=> L-Serine + N-Sulfonyloxy-PhIP

120657. R116779
   Monomethyl sulfate + 2-Hydroxyamino-1-methyl-6-phenylimidazo[4,5-b]pyridine <=> Methanol + N-Sulfonyloxy-PhIP

120658. R114604
   Methanol + [Heparan sulfate]-glucosamine 3-sulfate <=> Monomethyl sulfate + Heparan sulfate alpha-D-glucosaminide

120659. R114605
   Methanol + 4-Methylumbelliferone sulfate <=> Monomethyl sulfate + 4-Methylumbelliferone

120660. R114606
   Methanol + E3040 sulfate <=> Monomethyl sulfate + E3040

120661. R114607
   Methanol + Epithienamycin E <=> Monomethyl sulfate + Epithienamycin B

120662. R114208
   UDP-N-acetyl-D-galactosamine 4-sulfate + Epithienamycin B <=> UDP-N-acetyl-alpha-D-glucosamine|UDP-N-acetyl-D-glucosamine|UDP-N-acetylglucosamine| + Epithienamycin E

120663. R114196
   UDP-N-acetyl-alpha-D-glucosamine|UDP-N-acetyl-D-glucosamine|UDP-N-acetylglucosamine| + 2-Methoxyestrone 3-sulfate <=> UDP-N-acetyl-D-galactosamine 4-sulfate + 2-Methoxyestrone

120664. R114197
   UDP-N-acetyl-alpha-D-glucosamine|UDP-N-acetyl-D-glucosamine|UDP-N-acetylglucosamine| + 2-Methoxyestradiol-17beta 3-sulfate <=> UDP-N-acetyl-D-galactosamine 4-sulfate + 2-Methoxy-17beta-estradiol

120665. R114201
   UDP-N-acetyl-alpha-D-glucosamine|UDP-N-acetyl-D-glucosamine|UDP-N-acetylglucosamine| + 5-Methyl-3-isoxazolyl sulfate <=> UDP-N-acetyl-D-galactosamine 4-sulfate + Hymexazol

120666. R114202
   UDP-N-acetyl-alpha-D-glucosamine|UDP-N-acetyl-D-glucosamine|UDP-N-acetylglucosamine| + SDS <=> 1-Dodecanol + UDP-N-acetyl-D-galactosamine 4-sulfate

120667. R114283
   1-Dodecanol + L-Serine O-sulfate <=> L-Serine + SDS

120668. R114275
   L-Serine + Prebetanin <=> L-Serine O-sulfate + Betanin

120669. R114276
   L-Serine + Estradiol-17beta 3-sulfate <=> Estradiol-17beta + L-Serine O-sulfate

120670. R114277
   L-Serine + 2-Methoxyestrone 3-sulfate <=> L-Serine O-sulfate + 2-Methoxyestrone

120671. R114278
   L-Serine + 2-Methoxyestradiol-17beta 3-sulfate <=> L-Serine O-sulfate + 2-Methoxy-17beta-estradiol

120672. R114282
   L-Serine + 5-Methyl-3-isoxazolyl sulfate <=> L-Serine O-sulfate + Hymexazol

120673. R114284
   L-Serine + 17beta-Estradiol 3-sulfate-17-(beta-D-glucuronide) <=> L-Serine O-sulfate + 17beta-Estradiol 17-(beta-D-glucuronide)

120674. R114285
   L-Serine O-sulfate + Glycolithocholate <=> L-Serine + Sulfoglycolithocholate

120675. R114286
   L-Serine + [Heparan sulfate]-glucosamine 3-sulfate <=> L-Serine O-sulfate + Heparan sulfate alpha-D-glucosaminide

120676. R114287
   L-Serine O-sulfate + 4-Methylumbelliferone <=> L-Serine + 4-Methylumbelliferone sulfate

120677. R114288
   L-Serine + E3040 sulfate <=> L-Serine O-sulfate + E3040

120678. R114289
   L-Serine O-sulfate + Epithienamycin B <=> L-Serine + Epithienamycin E

120679. R116778
   L-Serine O-sulfate + Adenosine 2',5'-bisphosphate <=> L-Serine + 2'-Phosphoadenylylsulfate

120680. R115247
   Heparin + Adenosine 2',5'-bisphosphate <=> 2'-Phosphoadenylylsulfate + [Heparan sulfate]-glucosamine

120681. R115245
   Heparin + L-Tyrosine methyl ester <=> L-Tyrosine methyl ester 4-sulfate + [Heparan sulfate]-glucosamine

120682. R115246
   Heparin + UDP-N-acetyl-D-galactosamine 4-sulfate <=> UDP-N-acetyl-D-galactosamine 4,6-bissulfate + [Heparan sulfate]-glucosamine

120683. R115248
   Heparin + Heparan sulfate alpha-D-glucosaminide <=> [Heparan sulfate]-glucosamine 3-sulfate + [Heparan sulfate]-glucosamine

120684. R115250
   Heparin + 2-Methoxyestrone <=> 2-Methoxyestrone 3-sulfate + [Heparan sulfate]-glucosamine

120685. R115251
   Heparin + 2-Methoxy-17beta-estradiol <=> 2-Methoxyestradiol-17beta 3-sulfate + [Heparan sulfate]-glucosamine

120686. R115253
   Heparin + Betanin <=> Prebetanin + [Heparan sulfate]-glucosamine

120687. R115255
   Heparin + Hymexazol <=> 5-Methyl-3-isoxazolyl sulfate + [Heparan sulfate]-glucosamine

120688. R115256
   Heparin + 17beta-Estradiol 17-(beta-D-glucuronide) <=> 17beta-Estradiol 3-sulfate-17-(beta-D-glucuronide) + [Heparan sulfate]-glucosamine

120689. R115257
   Heparin + E3040 <=> E3040 sulfate + [Heparan sulfate]-glucosamine

120690. R113961
   3'-Phosphoadenylyl sulfate|3'-Phosphoadenosine5'-phosphosulfate|3'-Phospho-5'-adenylylsulfate|PAPS| + E3040 <=> Adenosine 3',5'-bisphosphate + E3040 sulfate

120691. R113953
   3'-Phosphoadenylyl sulfate|3'-Phosphoadenosine5'-phosphosulfate|3'-Phospho-5'-adenylylsulfate|PAPS| + Heparan sulfate alpha-D-glucosaminide <=> Adenosine 3',5'-bisphosphate + [Heparan sulfate]-glucosamine 3-sulfate

120692. R113958
   3'-Phosphoadenylyl sulfate|3'-Phosphoadenosine5'-phosphosulfate|3'-Phospho-5'-adenylylsulfate|PAPS| + Betanin <=> Adenosine 3',5'-bisphosphate + Prebetanin

120693. R113959
   3'-Phosphoadenylyl sulfate|3'-Phosphoadenosine5'-phosphosulfate|3'-Phospho-5'-adenylylsulfate|PAPS| + Hymexazol <=> Adenosine 3',5'-bisphosphate + 5-Methyl-3-isoxazolyl sulfate

120694. R127558
   Orthophosphate + AMP <=> H2O + Adenosine 3',5'-bisphosphate

120695. R127559
   Orthophosphate + 3'-AMP <=> H2O + Adenosine 3',5'-bisphosphate

120696. R130710
   H2O + CoA|CoenzymeA|CoA-SH| <=> Adenosine 3',5'-bisphosphate + Pantetheine 4'-phosphate

120697. R127761
   Orthophosphate + Pantetheine <=> H2O + Pantetheine 4'-phosphate

120698. R129901
   H2O + Pantetheine 4'-phosphate <=> Cysteamine + D-4'-Phosphopantothenate

120699. R129441
   Ethanolamine + Hydrogen sulfide <=> H2O + Cysteamine

120700. R131312
   L-Cysteine <=> CO2 + Cysteamine

120701. R133919
   Diphosphate + AMP + S-Acetylthioethanolamine <=> ATP + Acetate + Cysteamine

120702. R134026
   ATP + Pantothenate + Cysteamine <=> Diphosphate + AMP + Pantetheine

120703. R127601
   H2O + Dephospho-CoA <=> ADP + Pantetheine

120704. R134399
   ATP + Cysteamine + Calcium pantothenate <=> Diphosphate + AMP + Pantetheine + Pantothenate

120705. R134742
   ATP + Pantothenate + Cysteamine <=> ADP + Orthophosphate + Pantetheine

120706. R127875
   Orthophosphate + Pantothenate <=> H2O + D-4'-Phosphopantothenate

120707. R128107
   Orthophosphate + Calcium pantothenate <=> H2O + Pantothenate + D-4'-Phosphopantothenate

120708. R130098
   H2O + (R)-4'-Phosphopantothenoyl-L-cysteine <=> L-Cysteine + D-4'-Phosphopantothenate

120709. R134331
   ATP + Cysteamine + D-4'-Phosphopantothenate <=> Diphosphate + AMP + Pantetheine 4'-phosphate

120710. R134803
   ATP + Cysteamine + D-4'-Phosphopantothenate <=> ADP + Orthophosphate + Pantetheine 4'-phosphate

120711. R134332
   ATP + D-4'-Phosphopantothenate + S-Acetylthioethanolamine <=> Diphosphate + AMP + S-Acetylphosphopantetheine

120712. R134804
   ATP + D-4'-Phosphopantothenate + S-Acetylthioethanolamine <=> ADP + Orthophosphate + S-Acetylphosphopantetheine

120713. R134802
   ATP + L-Cysteine + D-4'-Phosphopantothenate <=> ADP + Orthophosphate + (R)-4'-Phosphopantothenoyl-L-cysteine

120714. R113686
   Nucleoside 2'-phosphate + N-((R)-Pantothenoyl)-L-cysteine <=> Nucleoside + (R)-4'-Phosphopantothenoyl-L-cysteine

120715. R127972
   Orthophosphate + N-((R)-Pantothenoyl)-L-cysteine <=> H2O + (R)-4'-Phosphopantothenoyl-L-cysteine

120716. R107253
   Geraniol + 3'-Ribonucleotide <=> Nucleoside + Polyprenyl phosphate

120717. R107288
   Geraniol + Nucleoside 2'-phosphate <=> Nucleoside + Polyprenyl phosphate

120718. R108845
   Xanthosine + Nucleoside 2'-phosphate <=> Xanthosine 5'-phosphate + Nucleoside

120719. R108856
   Xanthosine + Adenosine 2',5'-bisphosphate <=> AMP + Xanthosine 5'-phosphate

120720. R108874
   Xanthosine + Phosphatidylinositol-3,4,5-trisphosphate <=> Xanthosine 5'-phosphate + 1-Phosphatidyl-1D-myo-inositol 3,5-bisphosphate

120721. R108876
   Xanthosine + Adenosyl cobinamide phosphate <=> Xanthosine 5'-phosphate + Adenosyl cobinamide

120722. R106919
   Salicin + Adenosyl cobinamide phosphate <=> Salicin 6-phosphate + Adenosyl cobinamide

120723. R106918
   Salicin + 2-Deoxy-5-keto-D-gluconic acid 6-phosphate <=> Salicin 6-phosphate + 2-Deoxy-5-keto-D-gluconic acid

120724. R106921
   Salicin + 1-Deoxy-D-xylulose 5-phosphate <=> Salicin 6-phosphate + 1-Deoxy-D-xylulose

120725. R106923
   Salicin + Kanosamine 6-phosphate <=> Salicin 6-phosphate + Kanosamine